# Styrene degradation - Cupriavidus sp. DF5525
KEGG pathway cupd00643
Organism: Cupriavidus sp. DF5525 (Prokaryotes > Bacteria > Betaproteobacteria > Cupriavidus)
Projected from a reference pathway through KEGG orthologs, so not all of it need apply to this organism.
Only part of this genome's gene assignments is listed here.
Class: Metabolism > Xenobiotics biodegradation and metabolism

[Reactions]
4-Maleylacetoacetate <=> 4-Fumarylacetoacetate (R03181, EC 5.2.1.2). Catalysed by maleylacetoacetate isomerase: maiA (ABNX08_001680), maiA (ABNX08_023480), maiA (ABNX08_039010).
4-Fumarylacetoacetate => Fumarate + Acetoacetate. Acetoacetate + Fumarate <=> 4-Fumarylacetoacetate + H2O (R01364, EC 3.7.1.2). Catalysed by fumarylacetoacetase: fahA (ABNX08_028235).
Lactoyl-CoA => (S)-Lactate. Lactoyl-CoA + Acetate <=> (S)-Lactate + Acetyl-CoA (R05508, EC 2.8.3.1). Catalysed by propionate CoA-transferase: ABNX08_015985.
Phenylacetonitrile => Phenylacetic acid. Phenylacetonitrile + 2 H2O <=> Phenylacetic acid + Ammonia (R07855, EC 3.5.5.1). Catalysed by nitrilase: ABNX08_032795.
